Valine, leucine and isoleucine degradation in Peptoniphilus timonensis JC401
Subsystem of 1095770.3 (emmamglass/ProbioticsAndWomensHealth), a genome-scale metabolic model of Peptoniphilus timonensis JC401. It holds 8 reactions and 3 genes.
The model file names no subsystems; reactions are grouped by the subsystem or pathway that their identifiers have in BiGG, VMH, KEGG or MetaCyc, so a group may be only a fragment of its pathway.
Identifiers like phar:NCTC13077_00186 are KEGG genes, often of other species, which seem to stand in for this genome's matching genes.

reaction | equation | compartment | EC | gene rule | PMID
rxn32720_c: (S)-Methylmalonate semialdehyde:NAD+ oxidoreductase | 3-Oxo-2-methylpropanoate + H2O + NAD <-> Methylmalonate + NADH + 2 H+ | cytosol | 1.2.1.3 | phar:NCTC13077_00186 | -
rxn02949_c: (S)-3-Hydroxyisobutyryl-CoA hydro-lyase | Methacrylyl-CoA + H2O <-> (S)-3-Hydroxyisobutyryl-CoA | cytosol | 4.2.1.17 | pspg:AK823_06965 | -
rxn37861_c: Unsaturated Acyl-Coa Hydratase | 2-methyl-3-hydroxy-butyryl-CoA <-> Tiglyl-CoA + H2O | cytosol | 4.2.1.17 | pspg:AK823_06965 | -
rxn20619_c: Propionyl-Coa Carboxylase | Propionyl-CoA + ATP + H2CO3 -> D-methylmalonyl-CoA + ADP + Phosphate + H+ | cytosol | 6.4.1.3 | dtm:BJL86_2296 | -
rxn01575_c: L-Isoleucine:2-oxoglutarate aminotransferase | L-Isoleucine + 2-Oxoglutarate <-> L-Glutamate + 3MOP | cytosol | 2.6.1.42 | - | -
rxn27998_c: Methylglutaconyl-Coa Hydratase | HMG-CoA <-> 3-Methylglutaconyl-CoA + H2O | cytosol | 4.2.1.18 | - | -
rxn02866_c: 3-Methylbutanoyl-CoA:(acceptor) 2,3-oxidoreductase | FAD + Isovaleryl-CoA <-> Dimethylacryloyl-CoA + FADH2 | cytosol | 1.3.8.4, 1.3.99.10, 1.3.99.3 | - | -
rxn35541_c: Enoyl-Coa Hydratase, 3-Hydroxyisovaleryl-Coa Forming | Dimethylacryloyl-CoA + H2O <-> 3-Hydroxyisovaleryl-CoA | cytosol | 4.2.1.17 | pspg:AK823_06965 | -

Genes: phar:NCTC13077_00186, pspg:AK823_06965, dtm:BJL86_2296